streptorubin B biosynthesis in an organism or community that the file does not name
Subsystem of Rectum.out.p_ctg.gfa.seq.fa.len.circular.fa.122 (ParkinsonLab/ChickenGIT_modeling), a genome-scale metabolic model of an organism or community that the file does not name. It holds 47 reactions and 5 genes.

1. Dodecanoyl-[acyl-carrier protein]:malonyl-CoA C-acyltransferase(decarboxylating, oxoacyl- and enoyl-reducing) (rxn05324_c0), EC 2.3.1.85, 2.3.1.86
   H+ + NADH + (2E)-Dodecenoyl-[acp] -> NAD + Dodecanoyl-ACP  (cytosol)
   Genes: Rectum_out_p_ctg_gfa_seq_fa_len_circular_1064524_1063010 or Rectum_out_p_ctg_gfa_seq_fa_len_circular_327623_328285 or Rectum_out_p_ctg_gfa_seq_fa_len_circular_334841_335593
   KEGG R04724; MetaNetX MNXR109080

2. dodecanoyl-[acyl-carrier-protein]:malonyl-[acyl-carrier-protein] C-acyltransferase (decarboxylating) (rxn05345_c0), EC 2.3.1.179, 2.3.1.41
   H+ + Dodecanoyl-ACP + Malonyl-acyl-carrierprotein- -> CO2 + 3-oxotetradecanoyl-acp + ACP  (cytosol)
   Genes: Rectum_out_p_ctg_gfa_seq_fa_len_circular_1064524_1063010 or Rectum_out_p_ctg_gfa_seq_fa_len_circular_325554_326378 or Rectum_out_p_ctg_gfa_seq_fa_len_circular_327623_328285 or Rectum_out_p_ctg_gfa_seq_fa_len_circular_328509_329732
   KEGG R04726; MetaNetX MNXR109082

3. acetyl-CoA:[acyl-carrier-protein] S-acetyltransferase (rxn05349_c0), EC 2.3.1.85, 2.3.1.86
   Acetyl-CoA + ACP <-> CoA + Acetyl-ACP  (cytosol)
   Genes: Rectum_out_p_ctg_gfa_seq_fa_len_circular_1064524_1063010 or Rectum_out_p_ctg_gfa_seq_fa_len_circular_325554_326378 or Rectum_out_p_ctg_gfa_seq_fa_len_circular_327623_328285
   KEGG R01624; MetaNetX MNXR95376

4. Acyl-[acyl-carrier-protein]:malonyl-[acyl-carrier-protein] C-acyltransferase (decarboxylating) (rxn05347_c0), EC 2.3.1.179, 2.3.1.41
   H+ + Malonyl-acyl-carrierprotein- + Acetyl-ACP -> CO2 + Acetoacetyl-ACP + ACP  (cytosol)
   Genes: Rectum_out_p_ctg_gfa_seq_fa_len_circular_1064524_1063010 or Rectum_out_p_ctg_gfa_seq_fa_len_circular_325554_326378 or Rectum_out_p_ctg_gfa_seq_fa_len_circular_327623_328285 or Rectum_out_p_ctg_gfa_seq_fa_len_circular_328509_329732
   KEGG R04355; MetaNetX MNXR100912

5. (3R)-3-Hydroxybutanoyl-[acyl-carrier-protein] hydro-lyase (rxn05329_c0), EC 4.2.1.59, 4.2.1.58, 4.2.1.60, 4.2.1.61
   (R)-3-Hydroxybutanoyl-[acyl-carrier protein] -> H2O + But-2-enoyl-[acyl-carrier protein]  (cytosol)
   KEGG R04428; MetaNetX MNXR94886

6. Butyryl-[acyl-carrier protein]:malonyl-CoA C-acyltransferase(decarboxylating, oxoacyl- and enoyl-reducing) (rxn05322_c0), EC 2.3.1.85, 2.3.1.86
   H+ + NADH + But-2-enoyl-[acyl-carrier protein] -> NAD + Butyryl-ACP  (cytosol)
   Genes: Rectum_out_p_ctg_gfa_seq_fa_len_circular_1064524_1063010 or Rectum_out_p_ctg_gfa_seq_fa_len_circular_327623_328285 or Rectum_out_p_ctg_gfa_seq_fa_len_circular_334841_335593
   KEGG R04429; MetaNetX MNXR108883

7. butyryl-[acyl-carrier protein]:malonyl-[acyl-carrier-protein] C-acyltransferase (decarboxylating) (rxn05346_c0), EC 2.3.1.179, 2.3.1.41
   H+ + Butyryl-ACP + Malonyl-acyl-carrierprotein- -> CO2 + 3-Oxohexanoyl-[acp] + ACP  (cytosol)
   Genes: Rectum_out_p_ctg_gfa_seq_fa_len_circular_1064524_1063010 or Rectum_out_p_ctg_gfa_seq_fa_len_circular_325554_326378 or Rectum_out_p_ctg_gfa_seq_fa_len_circular_327623_328285 or Rectum_out_p_ctg_gfa_seq_fa_len_circular_328509_329732
   KEGG R04952; MetaNetX MNXR109245

8. 3-hydroxyacyl-[acyl-carrier-protein] dehydratase (n-C4:0) (rxn07981_c0), EC 4.2.1.59, 4.2.1.58, 4.2.1.60, 4.2.1.61
   (R)-3-Hydroxyacyl-[acyl-carrier protein] <-> H2O + But-2-enoyl-[acyl-carrier protein]  (cytosol)

9. (3R)-3-Hydroxybutanoyl-[acyl-carrier-protein] hydro-lyase (rxn05330_c0), EC 2.3.1.85, 2.3.1.86
   D-3-Hydroxyhexanoyl-[acp] <-> H2O + (2E)-Hexenoyl-[acp]  (cytosol)
   Genes: Rectum_out_p_ctg_gfa_seq_fa_len_circular_1064524_1063010 or Rectum_out_p_ctg_gfa_seq_fa_len_circular_327623_328285
   KEGG R04954; MetaNetX MNXR94887

10. Hexanoyl-[acyl-carrier protein]:malonyl-CoA C-acyltransferase(decarboxylating, oxoacyl- and enoyl-reducing) (rxn05326_c0), EC 2.3.1.85, 2.3.1.86
   H+ + NADH + (2E)-Hexenoyl-[acp] -> NAD + Hexanoyl-ACP  (cytosol)
   Genes: Rectum_out_p_ctg_gfa_seq_fa_len_circular_1064524_1063010 or Rectum_out_p_ctg_gfa_seq_fa_len_circular_327623_328285 or Rectum_out_p_ctg_gfa_seq_fa_len_circular_334841_335593
   KEGG R04955; MetaNetX MNXR109246

11. hexanoyl-[acyl-carrier protein]:malonyl-[acyl-carrier-protein] C-acyltransferase (decarboxylating) (rxn05350_c0), EC 2.3.1.179, 2.3.1.41
   H+ + Hexanoyl-ACP + Malonyl-acyl-carrierprotein- -> CO2 + 3-oxooctanoyl-acp + ACP  (cytosol)
   Genes: Rectum_out_p_ctg_gfa_seq_fa_len_circular_1064524_1063010 or Rectum_out_p_ctg_gfa_seq_fa_len_circular_325554_326378 or Rectum_out_p_ctg_gfa_seq_fa_len_circular_327623_328285 or Rectum_out_p_ctg_gfa_seq_fa_len_circular_328509_329732
   KEGG R04957; MetaNetX MNXR109248

12. (3R)-3-Hydroxypalmitoyl-[acyl-carrier-protein] hydro-lyase (rxn05332_c0), EC 2.3.1.85, 2.3.1.86
   R-3-hydroxypalmitoyl-acyl-carrierprotein- <-> H2O + (2E)-Hexadecenoyl-[acp]  (cytosol)
   Genes: Rectum_out_p_ctg_gfa_seq_fa_len_circular_1064524_1063010 or Rectum_out_p_ctg_gfa_seq_fa_len_circular_327623_328285
   KEGG R04544; MetaNetX MNXR94881

13. Hexadecanoyl-[acyl-carrier protein]:malonyl-CoA C-acyltransferase(decarboxylating, oxoacyl- and enoyl-reducing) (rxn05328_c0), EC 2.3.1.85, 2.3.1.86
   H+ + NADH + (2E)-Hexadecenoyl-[acp] -> NAD + hexadecanoyl-acp  (cytosol)
   Genes: Rectum_out_p_ctg_gfa_seq_fa_len_circular_1064524_1063010 or Rectum_out_p_ctg_gfa_seq_fa_len_circular_327623_328285 or Rectum_out_p_ctg_gfa_seq_fa_len_circular_334841_335593
   KEGG R04969; MetaNetX MNXR109258

14. trans hexadecenoyl-[acp] reductase (rxn08392_c0), EC 1.3.1.9
   H+ + NADH + (2E)-Hexadecenoyl-[acp] -> NAD + Palmitoyl-ACP  (cytosol)
   Genes: Rectum_out_p_ctg_gfa_seq_fa_len_circular_334841_335593

15. 3-oxoacyl-[acyl-carrier-protein] synthase (n-C18:0) (rxn08001_c0), EC 2.3.1.179, 2.3.1.41
   H+ + Malonyl-acyl-carrierprotein- + Palmitoyl-ACP -> CO2 + ACP + 3-Oxooctadecanoyl-[acyl-carrier protein]  (cytosol)
   Genes: Rectum_out_p_ctg_gfa_seq_fa_len_circular_328509_329732

16. (3R)-3-Hydroxybutanoyl-[acyl-carrier-protein] hydro-lyase (rxn05333_c0), EC 2.3.1.85, 2.3.1.86
   (R)-3-Hydroxydecanoyl-[acyl-carrier protein] <-> H2O + (2E)-Decenoyl-[acp]  (cytosol)
   Genes: Rectum_out_p_ctg_gfa_seq_fa_len_circular_1064524_1063010 or Rectum_out_p_ctg_gfa_seq_fa_len_circular_327623_328285
   KEGG R04535; MetaNetX MNXR94876

17. Decanoyl-[acyl-carrier protein]:malonyl-CoA C-acyltransferase(decarboxylating, oxoacyl- and enoyl-reducing) (rxn05327_c0), EC 2.3.1.85, 2.3.1.86
   H+ + NADH + (2E)-Decenoyl-[acp] -> NAD + Decanoyl-ACP  (cytosol)
   Genes: Rectum_out_p_ctg_gfa_seq_fa_len_circular_1064524_1063010 or Rectum_out_p_ctg_gfa_seq_fa_len_circular_327623_328285 or Rectum_out_p_ctg_gfa_seq_fa_len_circular_334841_335593
   KEGG R04961; MetaNetX MNXR109252

18. Decanoyl-[acyl-carrier protein]:malonyl-[acyl-carrier-protein] C-acyltransferase (decarboxylating) (rxn05348_c0), EC 2.3.1.179, 2.3.1.41
   H+ + Decanoyl-ACP + Malonyl-acyl-carrierprotein- -> CO2 + 3-oxododecanoyl-acp + ACP  (cytosol)
   Genes: Rectum_out_p_ctg_gfa_seq_fa_len_circular_1064524_1063010 or Rectum_out_p_ctg_gfa_seq_fa_len_circular_325554_326378 or Rectum_out_p_ctg_gfa_seq_fa_len_circular_327623_328285 or Rectum_out_p_ctg_gfa_seq_fa_len_circular_328509_329732
   KEGG R04963; MetaNetX MNXR109254

19. (3R)-3-Hydroxybutanoyl-[acyl-carrier-protein] hydro-lyase (rxn05334_c0), EC 2.3.1.85, 2.3.1.86
   (R)-3-Hydroxyoctanoyl-[acyl-carrier protein] -> H2O + (2E)-Octenoyl-[acp]  (cytosol)
   Genes: Rectum_out_p_ctg_gfa_seq_fa_len_circular_1064524_1063010 or Rectum_out_p_ctg_gfa_seq_fa_len_circular_327623_328285
   KEGG R04537; MetaNetX MNXR94888

20. Octanoyl-[acyl-carrier protein]:malonyl-CoA C-acyltransferase(decarboxylating, oxoacyl- and enoyl-reducing) (rxn05325_c0), EC 2.3.1.85, 2.3.1.86
   H+ + NADH + (2E)-Octenoyl-[acp] -> NAD + Octanoyl-ACP  (cytosol)
   Genes: Rectum_out_p_ctg_gfa_seq_fa_len_circular_1064524_1063010 or Rectum_out_p_ctg_gfa_seq_fa_len_circular_327623_328285 or Rectum_out_p_ctg_gfa_seq_fa_len_circular_334841_335593
   KEGG R04958; MetaNetX MNXR109249

21. Octanoyl-[acyl-carrier protein]:malonyl-[acyl-carrier-protein] C-acyltransferase (decarboxylating) (rxn05343_c0), EC 2.3.1.179, 2.3.1.41
   H+ + Octanoyl-ACP + Malonyl-acyl-carrierprotein- -> CO2 + 3-oxodecanoyl-acp + ACP  (cytosol)
   Genes: Rectum_out_p_ctg_gfa_seq_fa_len_circular_1064524_1063010 or Rectum_out_p_ctg_gfa_seq_fa_len_circular_325554_326378 or Rectum_out_p_ctg_gfa_seq_fa_len_circular_327623_328285 or Rectum_out_p_ctg_gfa_seq_fa_len_circular_328509_329732
   KEGG R04960; MetaNetX MNXR109251

22. (3R)-3-Hydroxypalmitoyl-[acyl-carrier-protein] hydro-lyase (rxn05335_c0), EC 2.3.1.85, 2.3.1.86
   HMA <-> H2O + (2E)-Tetradecenoyl-[acp]  (cytosol)
   Genes: Rectum_out_p_ctg_gfa_seq_fa_len_circular_1064524_1063010 or Rectum_out_p_ctg_gfa_seq_fa_len_circular_327623_328285
   KEGG R04568; MetaNetX MNXR94879

23. Tetradecanoyl-[acyl-carrier protein]:malonyl-CoA C-acyltransferase(decarboxylating, oxoacyl- and enoyl-reducing) (rxn05323_c0), EC 2.3.1.85, 2.3.1.86
   H+ + NADH + (2E)-Tetradecenoyl-[acp] -> NAD + Myristoyl-ACP  (cytosol)
   Genes: Rectum_out_p_ctg_gfa_seq_fa_len_circular_1064524_1063010 or Rectum_out_p_ctg_gfa_seq_fa_len_circular_327623_328285 or Rectum_out_p_ctg_gfa_seq_fa_len_circular_334841_335593
   KEGG R04966; MetaNetX MNXR109255

24. Tetradecanoyl-[acyl-carrier protein]:malonyl-[acyl-carrier-protein] C-acyltransferase (decarboxylating) (rxn05344_c0), EC 2.3.1.179, 2.3.1.41
   H+ + Myristoyl-ACP + Malonyl-acyl-carrierprotein- -> CO2 + 3-oxohexadecanoyl-acp + ACP  (cytosol)
   Genes: Rectum_out_p_ctg_gfa_seq_fa_len_circular_1064524_1063010 or Rectum_out_p_ctg_gfa_seq_fa_len_circular_325554_326378 or Rectum_out_p_ctg_gfa_seq_fa_len_circular_327623_328285 or Rectum_out_p_ctg_gfa_seq_fa_len_circular_328509_329732
   KEGG R04968; MetaNetX MNXR109257

25. acyl-[acyl-carrier-protein]:NAD+ oxidoreductase (rxn05994_c0), EC 1.3.1.9
   H+ + NADH + trans-2,3-Dehydroacyl-[acyl-carrier protein] -> NAD + Acyl-[acyl-carrier protein]  (cytosol)
   Genes: Rectum_out_p_ctg_gfa_seq_fa_len_circular_334841_335593
   KEGG R01403; MetaNetX MNXR106970

26. (3R)-3-Hydroxypalmitoyl-[acyl-carrier protein] hydro-lyase (rxn06698_c0), EC 4.2.1.59, 4.2.1.58, 4.2.1.60, 4.2.1.61
   R-3-hydroxypalmitoyl-acyl-carrierprotein- <-> H2O + 2-Hexadecenoyl-[acyl-carrier protein]  (cytosol)

27. rxn07579 (rxn07579_c0), EC 1.3.1.9
   H+ + NADH + (2E)-Octadecenoyl-[acp] -> NAD + Stearoyl-[acyl-carrier protein]  (cytosol)
   Genes: Rectum_out_p_ctg_gfa_seq_fa_len_circular_334841_335593
   KEGG R07765; MetaNetX MNXR111353

28. 3-hydroxyacyl-[acyl-carrier-protein] dehydratase (n-C12:1) (rxn07976_c0), EC 4.2.1.59, 4.2.1.58, 4.2.1.60, 4.2.1.61
   (R)-3-hydroxy-cis-dodec-5-enoyl-[acyl-carrier protein] -> H2O + trans-3-cis-5-dodecenoyl-[acyl-carrier protein]  (cytosol)

29. enoyl-[acyl-carrier-protein] reductase (NADH) (n-C12:1) (rxn08386_c0), EC 1.3.1.9
   H+ + NADH + trans-3-cis-5-dodecenoyl-[acyl-carrier protein] <-> NAD + cis-dodec-5-enoyl-[acyl-carrier protein]  (cytosol)
   Genes: Rectum_out_p_ctg_gfa_seq_fa_len_circular_334841_335593

30. 3-oxoacyl-[acyl-carrier-protein] synthase (n-C14:1) (rxn07998_c0), EC 2.3.1.179, 2.3.1.41
   H+ + Malonyl-acyl-carrierprotein- + cis-dodec-5-enoyl-[acyl-carrier protein] -> CO2 + ACP + 3-oxo-cis-myristol-7-eoyl-[acyl-carrier protein]  (cytosol)
   Genes: Rectum_out_p_ctg_gfa_seq_fa_len_circular_328509_329732

31. 3-hydroxyacyl-[acyl-carrier-protein] dehydratase (n-C14:1) (rxn07977_c0), EC 4.2.1.59, 4.2.1.58, 4.2.1.60, 4.2.1.61
   (R)-3-hydroxy-cis-myristol-7-eoyl-[acyl-carrier protein] -> H2O + trans-3-cis-7-myristoleoyl-[acyl-carrier protein]  (cytosol)

32. enoyl-[acyl-carrier-protein] reductase (NADH) (n-C14:1) (rxn08390_c0), EC 1.3.1.9
   H+ + NADH + trans-3-cis-7-myristoleoyl-[acyl-carrier protein] <-> NAD + Tetradecenoyl-ACP  (cytosol)
   Genes: Rectum_out_p_ctg_gfa_seq_fa_len_circular_334841_335593

33. 3-oxoacyl-[acyl-carrier-protein] synthase (n-C16:1) (rxn08000_c0), EC 2.3.1.179, 2.3.1.41
   H+ + Malonyl-acyl-carrierprotein- + Tetradecenoyl-ACP -> CO2 + ACP + 3-oxo-cis-palm-9-eoyl-[acyl-carrier protein]  (cytosol)
   Genes: Rectum_out_p_ctg_gfa_seq_fa_len_circular_328509_329732

34. 3-hydroxyacyl-[acyl-carrier-protein] dehydratase (n-C16:1) (rxn07978_c0), EC 4.2.1.59, 4.2.1.58, 4.2.1.60, 4.2.1.61
   (R)-3-hydroxy-cis-palm-9-eoyl-[acyl-carrier protein] -> H2O + trans-3-cis-9-palmitoleoyl-[acyl-carrier protein]  (cytosol)

35. enoyl-[acyl-carrier-protein] reductase (NADH) (n-C16:1) (rxn08394_c0), EC 1.3.1.9
   H+ + NADH + trans-3-cis-9-palmitoleoyl-[acyl-carrier protein] <-> NAD + Hexadecenoyl-ACP  (cytosol)
   Genes: Rectum_out_p_ctg_gfa_seq_fa_len_circular_334841_335593

36. 3-oxoacyl-[acyl-carrier-protein] synthase (n-C18:1) (rxn08002_c0), EC 2.3.1.179, 2.3.1.41
   H+ + Malonyl-acyl-carrierprotein- + Hexadecenoyl-ACP -> CO2 + ACP + 3-oxo-cis-vacc-11-enoyl-[acyl-carrier protein]  (cytosol)
   Genes: Rectum_out_p_ctg_gfa_seq_fa_len_circular_328509_329732

37. 3-hydroxyacyl-[acyl-carrier-protein] dehydratase (n-C18:0) (rxn07979_c0), EC 4.2.1.59, 4.2.1.58, 4.2.1.60, 4.2.1.61
   R-3-Hydroxyoctadecanoyl-acyl-carrierprotein- -> H2O + trans-octadec-2-enoyl-[acyl-carrier protein]  (cytosol)
   KEGG R07764; MetaNetX MNXR94883

38. 3-hydroxyacyl-[acyl-carrier-protein] dehydratase (n-C18:1) (rxn07980_c0), EC 4.2.1.59, 4.2.1.58, 4.2.1.60, 4.2.1.61
   (R)-3-hydroxy-cis-vacc-11-enoyl-[acyl-carrier protein] -> H2O + trans-3-cis-11-vacceoyl-[acyl-carrier protein]  (cytosol)

39. enoyl-[acyl-carrier-protein] reductase (NADH) (n-C18:1) (rxn08398_c0), EC 1.3.1.9
   H+ + NADH + trans-3-cis-11-vacceoyl-[acyl-carrier protein] <-> NAD + Octadecenoyl-ACP  (cytosol)
   Genes: Rectum_out_p_ctg_gfa_seq_fa_len_circular_334841_335593

40. 3-oxoacyl-[acyl-carrier-protein] synthase (n-C12:1) (rxn07997_c0), EC 2.3.1.179, 2.3.1.41
   H+ + Malonyl-acyl-carrierprotein- + cis-dec-3-enoyl-[acyl-carrier protein] -> CO2 + ACP + 3-oxo-cis-dodec-5-enoyl-[acyl-carrier protein]  (cytosol)
   Genes: Rectum_out_p_ctg_gfa_seq_fa_len_circular_328509_329732

41. beta-ketoacyl-ACP synthase (2) (rxn08766_c0), EC 2.3.1.180
   H+ + Acetyl-CoA + Malonyl-acyl-carrierprotein- -> CoA + CO2 + Acetoacetyl-ACP  (cytosol)
   Genes: Rectum_out_p_ctg_gfa_seq_fa_len_circular_325554_326378
   KEGG R10707; MetaNetX MNXR100913

42. b-ketoacyl synthetase (Iso-C14:0) (rxn13667_c0), EC 2.3.1.179, 2.3.1.41
   12 H+ + 8 NADPH + 4 Malonyl-acyl-carrierprotein- + Iso-C6:0 ACP -> 4 H2O + 8 NADP + 4 CO2 + 4 ACP + Iso-C14:0 ACP  (cytosol)
   Genes: Rectum_out_p_ctg_gfa_seq_fa_len_circular_328509_329732

43. b-ketoacyl synthetase (Iso-C15:0) (rxn13668_c0), EC 2.3.1.179, 2.3.1.41
   12 H+ + 8 NADPH + 4 Malonyl-acyl-carrierprotein- + Iso-C7:0 ACP -> 4 H2O + 8 NADP + 4 CO2 + 4 ACP + iso-C15:0 ACP  (cytosol)
   Genes: Rectum_out_p_ctg_gfa_seq_fa_len_circular_328509_329732

44. b-ketoacyl synthetase (C15:0) (rxn13669_c0), EC 2.3.1.179, 2.3.1.41
   15 H+ + 10 NADPH + 5 Malonyl-acyl-carrierprotein- + Fatty Acid (n-C5:0 ACP) -> 5 H2O + 10 NADP + 5 CO2 + 5 ACP + pentadecanoyl-ACP (n-C15:0ACP)  (cytosol)
   Genes: Rectum_out_p_ctg_gfa_seq_fa_len_circular_328509_329732

45. b-ketoacyl synthetase (Iso-C16:0) (rxn13671_c0), EC 2.3.1.179, 2.3.1.41
   15 H+ + 10 NADPH + 5 Malonyl-acyl-carrierprotein- + Iso-C6:0 ACP -> 5 H2O + 10 NADP + 5 CO2 + 5 ACP + Iso-C16:0 ACP  (cytosol)
   Genes: Rectum_out_p_ctg_gfa_seq_fa_len_circular_328509_329732

46. b-ketoacyl synthetase (C17:0) (rxn13673_c0), EC 2.3.1.179, 2.3.1.41
   18 H+ + 12 NADPH + 6 Malonyl-acyl-carrierprotein- + Fatty Acid (n-C5:0 ACP) -> 6 H2O + 12 NADP + 6 CO2 + 6 ACP + heptadecanoyl-ACP (n-C17:0ACP)  (cytosol)
   Genes: Rectum_out_p_ctg_gfa_seq_fa_len_circular_328509_329732

47. MALONYL-ACPDECARBOX-RXN (rxn27984_c0), EC 2.3.1.179, 2.3.1.41
   H+ + Malonyl-acyl-carrierprotein- -> CO2 + Acetyl-ACP  (cytosol)
   Genes: Rectum_out_p_ctg_gfa_seq_fa_len_circular_328509_329732